One subsystem of Path2Models BMID000000142201, a genome-scale metabolic model of Thioflavicoccus mobilis 8321: 22 reactions and 30 genes.
The model assigns no subsystems; reactions are grouped by the KEGG pathway of their KEGG reaction, so a group may be only a fragment of its pathway. Arrows are two-way because the pipeline did not curate directions.

reaction | equation | compartment | EC | gene rule | PMID
D-fructose-1,6-bisphosphate D-glyceraldehyde-3-phosphate-lyase (glycerone-phosphate-forming) | D-fructofuranose 1,6-bisphosphate(4-) <-> D-glyceraldehyde 3-phosphate + glycerone phosphate | intracellular | 4.1.2.13 | Thimo_0389 or Thimo_2172 or Thimo_3191 | -
D-glyceraldehyde-3-phosphate:NAD+ oxidoreductase (phosphorylating) | H(+) + NADH(2-) + 3-phosphonato-D-glyceroyl phosphate(4-) <-> D-glyceraldehyde 3-phosphate + NAD(+) + phosphate | intracellular | 1.2.1.12, 1.2.1.13, 1.2.1.59 | Thimo_2175 | -
D-glyceraldehyde-3-phosphate aldose-ketose-isomerase | glycerone phosphate <-> D-glyceraldehyde 3-phosphate | intracellular | 5.3.1.1 | Thimo_0582 | -
Sedoheptulose-7-phosphate:D-glyceraldehyde-3-phosphate glycolaldehyde transferase | sedoheptulose 7-phosphate(2-) + D-glyceraldehyde 3-phosphate <-> D-xylulose 5-phosphate(2-) + D-ribose 5-phosphate | intracellular | 2.2.1.1 | Thimo_0768 or Thimo_0769 or Thimo_1547 or Thimo_2176 | -
D-ribose-5-phosphate aldose-ketose-isomerase | D-ribulose 5-phosphate(2-) <-> D-ribose 5-phosphate | intracellular | 5.3.1.20, 5.3.1.6 | Thimo_1187 | -
D-Ribulose-5-phosphate 3-epimerase | D-xylulose 5-phosphate(2-) <-> D-ribulose 5-phosphate(2-) | intracellular | 5.1.3.1 | Thimo_3652 | -
ATP:D-ribulose-5-phosphate 1-phosphotransferase | H(+) + D-ribulose 1,5-bisphosphate(4-) + ADP <-> D-ribulose 5-phosphate(2-) + ATP | intracellular | 2.7.1.19 | Thimo_0666 | -
D-Fructose 6-phosphate:D-glyceraldehyde-3-phosphate glycolaldehyde transferase | D-xylulose 5-phosphate(2-) + D-erythrose 4-phosphate(2-) <-> D-glyceraldehyde 3-phosphate + beta-D-fructofuranose 6-phosphate(2-) | intracellular | 2.2.1.1 | Thimo_0768 or Thimo_0769 or Thimo_1547 or Thimo_2176 | -
D-glyceraldehyde-3-phosphate:NADP+ oxidoreductase (phosphorylating) | H(+) + 3-phosphonato-D-glyceroyl phosphate(4-) + NADPH <-> NADP(+) + D-glyceraldehyde 3-phosphate + phosphate | intracellular | 1.2.1.13, 1.2.1.59 | Thimo_2175 | -
(S)-Malate:NADP+ oxidoreductase(oxaloacetate-decarboxylating) | CO(2) + pyruvate + NADPH <-> NADP(+) + (S)-malate | intracellular | 1.1.1.38, 1.1.1.39, 1.1.1.40, 4.1.1.3 | Thimo_3259 | -
(S)-malate:NAD+ oxidoreductase | H(+) + NADH(2-) + oxaloacetate <-> NAD(+) + (S)-malate | intracellular | 1.1.1.299, 1.1.1.37, 1.1.1.38 | Thimo_0239 | -
(S)-malate:NAD+ oxidoreductase (decarboxylating) | NAD(+) + (S)-malate <-> NADH(2-) + CO(2) + pyruvate | intracellular | 1.1.1.38, 1.1.1.39, 1.1.1.40, 4.1.1.3 | Thimo_3259 | -
ATP:oxaloacetate carboxy-lyase (transphosphorylating;phosphoenolpyruvate-forming) | CO(2) + ADP + phosphoenolpyruvate <-> ATP + oxaloacetate | intracellular | 4.1.1.49 | Thimo_2282 or Thimo_1264 | -
L-Aspartate:2-oxoglutarate aminotransferase | oxaloacetate + L-glutamate <-> 2-oxoglutarate + L-aspartate(1-) | intracellular | 2.6.1.1 | Thimo_1818 | -
L-Alanine:2-oxoglutarate aminotransferase | pyruvate + L-glutamate <-> 2-oxoglutarate + L-alanine zwitterion | intracellular | 2.6.1.2 | Thimo_2218 or Thimo_3040 or Thimo_1818 | -
phosphate:oxaloacetate carboxy-lyase (adding phosphate;phosphoenolpyruvate-forming) | H(+) + oxaloacetate + phosphate <-> CO(2) + H2O + phosphoenolpyruvate | intracellular | 4.1.1.31 | Thimo_1264 or Thimo_2282 | -
3-phospho-D-glycerate carboxy-lyase (dimerizing; D-ribulose-1,5-bisphosphate-forming) | 2 H(+) + 2 3-phospho-D-glycerate <-> D-ribulose 1,5-bisphosphate(4-) + CO(2) + H2O | intracellular | 4.1.1.39 | Thimo_0765 or Thimo_0766 or Thimo_0884 or Thimo_2808 or Thimo_2947 or Thimo_2948 or Thimo_3339 | -
ATP:pyruvate,phosphate phosphotransferase | pyruvate + ATP + phosphate <-> H(+) + diphosphate(3-) + AMP + phosphoenolpyruvate | intracellular | 2.7.9.1 | Thimo_3326 | -
(S)-malate:NADP+ oxidoreductase | H(+) + oxaloacetate + NADPH <-> NADP(+) + (S)-malate | intracellular | 1.1.1.299, 1.1.1.82 | Thimo_0239 | -
D-Fructose-1,6-bisphosphate 1-phosphohydrolase | H2O + D-fructofuranose 1,6-bisphosphate(4-) <-> beta-D-fructofuranose 6-phosphate(2-) + phosphate | intracellular | 3.1.3.11 | Thimo_2630 or Thimo_1198 | -
Sedoheptulose 1,7-bisphosphate D-glyceraldehyde-3-phosphate-lyase | D-erythrose 4-phosphate(2-) + glycerone phosphate <-> sedoheptulose 1,7-bisphosphate(4-) | intracellular | 4.1.2.-, 4.1.2.13 | Thimo_0389 or Thimo_2172 or Thimo_3191 | -
ATP:3-phospho-D-glycerate 1-phosphotransferase | 3-phosphonato-D-glyceroyl phosphate(4-) + ADP <-> 3-phospho-D-glycerate + ATP | intracellular | 2.7.2.3 | Thimo_2174 | -

Subsystem: Carbon fixation in photosynthetic organisms